Lactobacillus farciminis KCTC 3681 = DSM 20184 (Tjmoutinho/Lactobacillus): D-Glutamine and D-glutamate metabolism
Organism: Companilactobacillus farciminis KCTC 3681 = DSM 20184
3 reactions and 3 genes.
The model file names no subsystems; reactions are grouped by the subsystem or pathway that their identifiers have in BiGG, VMH, KEGG or MetaCyc, so a group may be only a fragment of its pathway.

1. glutamate racemase (rxn00193_c), EC 5.1.1.3
   L-Glutamate ⇌ D-Glutamate  (cytosol)
   Genes: 936140_._8_._peg_._1881 or 936140_._8_._peg_._890

2. UDP-N-acetylmuramoyl-L-alanine:D-glutamate ligase(ADP-forming) (rxn02008_c), EC 6.3.2.9
   ATP + D-Glutamate + UDP-N-acetylmuramoyl-L-alanine → ADP + Phosphate + H+ + UDP-N-acetylmuramoyl-L-alanyl-D-glutamate  (cytosol)
   Genes: 936140_._8_._peg_._1612

3. UDP-N-acetylmuramate:L-alanine ligase (ADP-forming) (rxn02286_c), EC 6.3.2.8
   ATP + L-Alanine + UDP-MurNAc → ADP + Phosphate + H+ + UDP-N-acetylmuramoyl-L-alanine  (cytosol)

Genes: 936140_._8_._peg_._1612, 936140_._8_._peg_._1881, 936140_._8_._peg_._890